Phosphonate and phosphinate metabolism - Escherichia coli APEC O78 (APEC)
KEGG pathway ecoa00440
Organism: Escherichia coli APEC O78 (APEC) (Prokaryotes > Bacteria > Enterobacteria > Escherichia)
Derived from the reference map by orthology, which does not show that the pathway is active here.
Class: Metabolism > Metabolism of other amino acids

Natural products containing carbon-phosphorous bonds, so-called C-P compounds, are derivatives of phosphonate and phosphinate with substitution of alkyl group for hydrogen of phosphorus-hydrogen bonds. C-P compounds have been found in many organisms, but only protists and bacteria, mostly Actinobacteria, have biosynthetic capacity. A common reaction in the biosynthetic pathway is C-P bond forming reaction from phosphoenolpyruvate (PEP) to phosphonopyruvate (PnPy) catalyzed by PEP phosphomutase. 2-Aminoethylphosphonate (AEP) is the most abundant C-P compound in the natural world. AEP derivatives include phosphonoprotein, phosphonoglycan, and phosphonolipid. Other known C-P compounds are bioactive substances used in medicine (antibiotics) and agriculture (herbicide) such as fosfomycin, FR-33289, rhizocticin, and bialaphos.

[Reactions]
  Methylphosphonate => alpha-D-Ribose 1-methylphosphonate 5-triphosphate. ATP + Methylphosphonate <=> alpha-D-Ribose 1-methylphosphonate 5-triphosphate + Adenine (R10185, EC 2.7.8.37). Catalysed by alpha-D-ribose 1-methylphosphonate 5-triphosphate synthase subunit PhnL: APECO78_01405; alpha-D-ribose 1-methylphosphonate 5-triphosphate synthase subunit PhnI: APECO78_01420; alpha-D-ribose 1-methylphosphonate 5-triphosphate synthase subunit PhnH: phnH (APECO78_01425); alpha-D-ribose 1-methylphosphonate 5-triphosphate synthase subunit PhnG: APECO78_01430.
  alpha-D-Ribose 1-methylphosphonate 5-triphosphate => alpha-D-Ribose 1-methylphosphonate 5-phosphate. alpha-D-Ribose 1-methylphosphonate 5-triphosphate + H2O <=> alpha-D-Ribose 1-methylphosphonate 5-phosphate + Diphosphate (R10186, EC 3.6.1.63). Catalysed by alpha-D-ribose 1-methylphosphonate 5-triphosphate diphosphatase: APECO78_01400.
  alpha-D-Ribose 1-methylphosphonate 5-phosphate => Methane + alpha-D-Ribose 1,2-cyclic phosphate 5-phosphate. alpha-D-Ribose 1-methylphosphonate 5-phosphate + S-Adenosyl-L-methionine + Reduced acceptor <=> alpha-D-Ribose 1,2-cyclic phosphate 5-phosphate + Methane + L-Methionine + 5'-Deoxyadenosine + Acceptor (R10204, EC 4.7.1.1). Catalysed by alpha-D-ribose 1-methylphosphonate 5-phosphate C-P lyase: APECO78_01415.
  alpha-D-Ribose 1,2-cyclic phosphate 5-phosphate => D-Ribose 1,5-bisphosphate. alpha-D-Ribose 1,2-cyclic phosphate 5-phosphate + H2O <=> D-Ribose 1,5-bisphosphate (R10205, EC 3.1.4.55). Catalysed by phosphoribosyl 1,2-cyclic phosphate phosphodiesterase: phnP (APECO78_01385).
  2-Aminoethylphosphonate => 2-Acetamidoethylphosphonate. Acetyl-CoA + 2-Aminoethylphosphonate <=> 2-Acetamidoethylphosphonate + CoA (R11479, EC 2.3.1.280). Catalysed by (aminoalkyl)phosphonate N-acetyltransferase / [protein]-L-lysine N-acetyltransferase: APECO78_01390.

[Compounds on the reference map, across all species]
Pyruvate; Acetate; Glycine; Formate; Phosphoenolpyruvate; Acetaldehyde; D-Ribose 5-phosphate; D-Ribose 1,5-bisphosphate; Methane; 3-Phosphonopyruvate; Phosphonoacetaldehyde; 2-Aminoethylphosphonate; L-Phosphinothricin; 2-Amino-3-phosphonopropanoate; CMP-2-aminoethylphosphonate; CMP-N-trimethyl-2-aminoethylphosphonate; Diacylglyceryl-2-aminoethylphosphonate; Diacylglyceryl-N-trimethyl-2-aminoethylphosphonate; Lipophosphonoglycan; (2-Amino-1-hydroxyethyl)phosphonate; N-Monomethyl-2-aminoethylphosphonate; N-Dimethyl-2-aminoethylphosphonate; Ceramide 2-aminoethylphosphonate; Phosphonoacetate; Ciliatocholate; 1-Carboxyvinyl carboxyphosphonate; 3-(Hydrohydroxyphosphoryl)pyruvate; 2-Hydroxyethylphosphonate; Hydroxymethylphosphonate; Phosphonoformate; Bialaphos; N-Trimethyl-2-aminoethylphosphonate; Rhizocticin B; 2-Oxo-4-phosphonobutanoate; FR 900098; Formylphosphonate; Rhizocticin A; Phosphonoformyl-CMP; 2-Phosphinomethylmalate; Deamino-alpha-keto-demethylphosphinothricin; N-Acetyldemethylphosphinothricin; N-Acetyldemethylphosphinothricin tripeptide; N-Acetylbialaphos; N-Acetylphosphinothricin; Rhizocticin C; Rhizocticin D; Demethylphosphinothricin; Methylphosphonate; alpha-D-Ribose 1-methylphosphonate 5-triphosphate; alpha-D-Ribose 1-methylphosphonate 5-phosphate; alpha-D-Ribose 1,2-cyclic phosphate 5-phosphate; D-Ribose 2,5-bisphosphate; 3-Phosphinomethylmalate; 2-Acetamidoethylphosphonate; N-Ethylacetamide; (R)-2-(Phosphonomethyl)malate

[Related pathways]
  Glycolysis / Gluconeogenesis; Pentose phosphate pathway; Glycine, serine and threonine metabolism
